A KEGG organism pathway
Organism: Flavobacterium sp. YJ01 (Prokaryotes > Bacteria > Bacteroidota > Flavobacterium)
The steps and any description are KEGG's general ones. This genome's genes are matched to them by orthology.
Only part of this genome's gene assignments is listed here.

[Reactions]
LL-2,6-Diaminoheptanedioate <=> meso-2,6-Diaminoheptanedioate (R02735, EC 5.1.1.7). Catalysed by diaminopimelate epimerase: dapF (P0R33_17200).
N-Succinyl-2-L-amino-6-oxoheptanedioate <=> N-Succinyl-LL-2,6-diaminoheptanedioate. N-Succinyl-LL-2,6-diaminoheptanedioate + 2-Oxoglutarate <=> N-Succinyl-2-L-amino-6-oxoheptanedioate + L-Glutamate (R04475, EC 2.6.1.17). Catalysed by acetylornithine/N-succinyldiaminopimelate aminotransferase: P0R33_02690, P0R33_03885.
UDP-N-acetylmuramoyl-L-alanyl-gamma-D-glutamyl-meso-2,6-diaminopimelate => UDP-N-acetylmuramoyl-L-alanyl-D-glutamyl-6-carboxy-L-lysyl-D-alanyl-D-alanine. ATP + UDP-N-acetylmuramoyl-L-alanyl-gamma-D-glutamyl-meso-2,6-diaminopimelate + D-Alanyl-D-alanine <=> ADP + Orthophosphate + UDP-N-acetylmuramoyl-L-alanyl-D-glutamyl-6-carboxy-L-lysyl-D-alanyl-D-alanine (R04617, EC 6.3.2.10). Catalysed by UDP-N-acetylmuramoyl-tripeptide--D-alanyl-D-alanine ligase: P0R33_10020.

Name of this pathway: Lysine biosynthesis - Flavobacterium sp. YJ01
KEGG pathway fly00300
Class: Metabolism > Amino acid metabolism

[Modules complete in this genome]
Lysine biosynthesis, DAP aminotransferase pathway, aspartate => lysine (M00527)
